# De Novo Triacylglycerol Biosynthesis TG(a-25:0/13:0/16:0) (SMP0038798, PW039702)

Organism: Homo sapiens
Category: Metabolic

## Description
A triglyceride (TG, triacylglycerol, TAG, or triacylglyceride) is an ester derived from glycerol and three fatty acids. Triglycerides are the main constituents of body fat in humans and other animals, as well as vegetable fat. They are also present in the blood to enable the bidirectional transference of adipose fat and blood glucose from the liver, and are a major component of human skin oils. (Wikipedia) De novo biosynthesis of triglycerides is also known as the phosphatidic acid pathway, and it is mainly associated with the liver and adipose tissue. All membrane-localized enzymes are coloured dark green in the image. First, dihydroxyacetone phosphate (or glycerone phosphate) from glycolysis is used by the cytosolic enzyme glycerol-3-phosphate dehydrogenase [NAD(+)] to synthesize sn-glycerol 3-phosphate. Second, the mitochondrial outer membrane enzyme glycerol-3-phosphate acyltransferase esterifies an acyl-group to the sn-1 position of sn-glycerol 3-phosphate to form 1-acyl-sn-glycerol 3-phosphate (lysophosphatidic acid or LPA). The next three steps are localized to the endoplasmic reticulum membrane. The enzyme 1-acyl-sn-glycerol-3-phosphate acyltransferase converts LPA into phosphatidic acid (1,2-diacyl-sn-glycerol 3-phosphate) by esterifying an acyl-group to the sn-2 position of the glycerol backbone. Next, magnesium-dependent phosphatidate phosphatase catalyzes the conversion of phosphatidic acid into diacylglycerol. Last, the enzyme diacylglycerol O-acyltransferase synthesizes triacylglycerol from diacylglycerol and a fatty acyl-CoA.

## Steps
1. NADH + Dihydroxyacetone phosphate + Hydrogen Ion => NAD + Glycerol 3-phosphate; catalyst: Glycerol-3-phosphate dehydrogenase [NAD(+)], cytoplasmic (GPD1)
2. Anteisopentacosanoyl-CoA + Glycerol 3-phosphate => Coenzyme A + LPA(a-25:0/0:0); catalyst: Glycerol-3-phosphate acyltransferase 1, mitochondrial (GPAM)
3. LPA(a-25:0/0:0) + Tridecanoyl-CoA => Coenzyme A + PA(a-25:0/13:0); catalyst: 1-acyl-sn-glycerol-3-phosphate acyltransferase alpha (AGPAT1)
4. PA(a-25:0/13:0) + Water => DG(a-25:0/13:0/0:0) + Phosphate; catalyst: Phosphatidate phosphatase LPIN1 (LPIN1)
5. Palmityl-CoA + DG(a-25:0/13:0/0:0) => Coenzyme A + TG(a-25:0/13:0/16:0); catalyst: Diacylglycerol O-acyltransferase 1 (DGAT1)

## Linked pathways
Glycolysis via Dihydroxyacetone phosphate

## Proteins
Glycerol-3-phosphate acyltransferase 1, mitochondrial (GPAM, Q9HCL2); Glycerol-3-phosphate dehydrogenase [NAD(+)], cytoplasmic (GPD1, P21695); 1-acyl-sn-glycerol-3-phosphate acyltransferase alpha (AGPAT1, Q99943); Diacylglycerol O-acyltransferase 1 (DGAT1, O75907); Phosphatidate phosphatase LPIN1 (LPIN1, Q14693)

## Metabolites
Anteisopentacosanoyl-CoA; Coenzyme A; DG(a-25:0/13:0/0:0); Dihydroxyacetone phosphate; Glycerol 3-phosphate; Hydrogen Ion; LPA(a-25:0/0:0); NAD; NADH; PA(a-25:0/13:0); Palmityl-CoA; Phosphate; TG(a-25:0/13:0/16:0); Tridecanoyl-CoA; Water

## References
PMID 18238778, PMID 21873652, PMID 16214399, PMID 8944226, PMID 24549054, PMID 7772607, PMID 14702039, PMID 17974005